Path2Models BMID000000140649: Lipoic acid metabolism
Organism: Desulfohalobium retbaense (strain DSM 5692)
2 reactions and 2 genes.
The model assigns no subsystems; reactions are grouped by the KEGG pathway of their KEGG reaction, so a group may be only a fragment of its pathway. Arrows are two-way because the pipeline did not curate directions.

1. R07771 (MNXR60509_i), EC 2.7.7.63
   AMP + a [lipoyl-carrier protein] N6-lipoyl-L-lysine <-> lipoyl-AMP(1-) + apoprotein  (intracellular)
   Genes: Dret_0881

2. ATP:lipoate adenylyltransferase (MNXR8719_i), EC 2.7.7.63
   H(+) + lipoate + ATP <-> diphosphate(3-) + lipoyl-AMP(1-)  (intracellular)
   Genes: Dret_0881 or MetaCyc_GHRJ_897_MONOMER

Genes: Dret_0881, MetaCyc_GHRJ_897_MONOMER